Lactobacillus helveticus H9 (Tjmoutinho/Lactobacillus): Sphingolipid metabolism
Organism: Lactobacillus helveticus H9
4 reactions and 4 genes.
The model file names no subsystems; reactions are grouped by the subsystem or pathway that their identifiers have in BiGG, VMH, KEGG or MetaCyc, so a group may be only a fragment of its pathway.

- H2O + LacCer <-> Galactose + Glucocerebroside in the cytosol. beta-D-Galactosyl-1,4-beta-D-glucosylceramide galactohydrolase (EC 3.2.1.23), encoded by 767456_._3_._peg_._1543 or 767456_._3_._peg_._1544.
- H2O + LacCer <-> beta D-Galactose + Glucocerebroside in the cytosol. beta-D-Galactosyl-1,4-beta-D-glucosylceramide galactohydrolase (EC 3.2.1.23), encoded by 767456_._3_._peg_._1543 or 767456_._3_._peg_._1544.
- H2O + Sphingomyelin <-> H+ + Ceramide + Phosphocholine in the cytosol. Sphingomyelin cholinephosphohydrolase (EC 3.1.4.12), encoded by 767456_._3_._peg_._1022.
- Neu5Ac + Cerebroside <-> H2O + GM4 in the cytosol. Acylneuraminyl hydrolase (EC 3.2.1.18), encoded by 767456_._3_._peg_._921.